One subsystem of Pseudomonas_aeruginosa_H27930_SEED_model (liaochen1988/Source_code_for_Pseudomonas_Metabolomics_Paper), a genome-scale metabolic model of Pseudomonas aeruginosa: 11 reactions and 18 genes.
The model file names no subsystems; reactions are grouped by the subsystem or pathway that their identifiers have in BiGG, VMH, KEGG or MetaCyc, so a group may be only a fragment of its pathway.

- H2O + Nicotinamide → NH3 + Niacin in the cytosol_0. Nicotinamide amidohydrolase (EC 3.5.1.19, 3.5.1.4), encoded by fig|287.6617.peg.5472.
- PPi + Nicotinate ribonucleotide ⇌ PRPP + Niacin in the cytosol_0. Nicotinate D ribonucleotide diphosphate phosphoribosyltransferase (EC 2.4.2.11), encoded by fig|287.6617.peg.4765 or fig|287.6617.peg.5473.
- H+ + PRPP + Quinolinate → CO2 + PPi + Nicotinate ribonucleotide in the cytosol_0. Nicotinate nucleotide pyrophosphate phosphoribosyltransferase carboxylating (EC 2.4.2.19), encoded by fig|287.6617.peg.4918 or fig|287.6617.peg.5869.
- ATP + Nicotinate ribonucleotide ⇌ PPi + Deamido-NAD in the cytosol_0. ATP:nicotinamide-nucleotide adenylyltransferase (EC 2.7.7.1, 2.7.7.18), encoded by (fig|287.6617.peg.1025 or fig|287.6617.peg.5471) or (fig|287.6617.peg.6029 or fig|287.6617.peg.1505 or fig|287.6617.peg.2923) or (fig|287.6617.peg.5471 or fig|287.6617.peg.1025).
- ATP + NH3 + Deamido-NAD → NAD + PPi + AMP + 2 H+ in the cytosol_0. deamido NAD ammonia ligase AMP forming (EC 6.3.1.5, 6.3.5.1), encoded by fig|287.6617.peg.5474.
- NAD + NADPH ⇌ NADH + NADP in the cytosol_0. NADPH:NAD+ oxidoreductase (B-specific) (EC 1.6.1.1, 1.6.1.2, 1.6.1.3), encoded by fig|287.6617.peg.2062 or fig|287.6617.peg.215.
- ATP + N-Ribosylnicotinamide ⇌ ADP + H+ + Nicotinamide ribonucleotide in the cytosol_0. ATP:N-ribosylnicotinamide 5'-phosphotransferase (EC 2.7.1.22), encoded by fig|287.6617.peg.3245 or fig|287.6617.peg.5067.
- ATP + Nicotinamide ribonucleotide ⇌ NAD + PPi in the cytosol_0. ATP:nicotinamide-nucleotide adenylyltransferase (EC 2.7.7.1, 2.7.7.18), encoded by (fig|287.6617.peg.6029 or fig|287.6617.peg.1505 or fig|287.6617.peg.2923) or (fig|287.6617.peg.5471 or fig|287.6617.peg.1025).
- ATP + NAD ⇌ NADP + ADP + H+ in the cytosol_0. ATP:NAD+ 2'-phosphotransferase (EC 2.7.1.23), encoded by fig|287.6617.peg.1959.
- O2 + L-Aspartate → H2O2 + H+ + Iminoaspartate in the cytosol_0. L aspartate oxygen oxidoreductase (EC 1.4.3.16), encoded by fig|287.6617.peg.4571.
- Glycerone-phosphate + Iminoaspartate → 2 H2O + Phosphate + Quinolinate in the cytosol_0. glycerone phosphate iminosuccinate alkyltransferase cyclizing (EC 2.5.1.72), encoded by fig|287.6617.peg.4297.

Genes: fig|287.6617.peg.4297, fig|287.6617.peg.4918, fig|287.6617.peg.5869, fig|287.6617.peg.5472, fig|287.6617.peg.1025, fig|287.6617.peg.5471, fig|287.6617.peg.6029, fig|287.6617.peg.1505, fig|287.6617.peg.2923, fig|287.6617.peg.2062, fig|287.6617.peg.215, fig|287.6617.peg.4765, fig|287.6617.peg.5473, fig|287.6617.peg.3245, fig|287.6617.peg.5067, fig|287.6617.peg.1959, fig|287.6617.peg.4571, fig|287.6617.peg.5474

Subsystem: Nicotinate and nicotinamide metabolism